Lysine degradation in Prevotella sp. CAG:1092 (metagenomic species pangenome msp_0598)
Subsystem of Gut microbiome atlas model msp_0598, a genome-scale metabolic model of Prevotella sp. CAG:1092 (metagenomic species pangenome msp_0598). It holds 3 reactions.
The model file names no subsystems; reactions are grouped by the subsystem or pathway that their identifiers have in BiGG, VMH, KEGG or MetaCyc, so a group may be only a fragment of its pathway.

- L-Lysine + H+ => CO2 + Cadaverine in the cytosol. L-Lysine carboxy-lyase (EC 4.1.1.18), no gene assigned.
- H2O + NAD + 4-Trimethylammoniobutanal => NADH + 2 H+ + gamma-butyrobetaine in the cytosol. 4-Trimethylammoniobutanal:NAD+ 1-oxidoreductase (EC 1.2.1.3, 1.2.1.47), no gene assigned.
- Glycine + 4-Trimethylammoniobutanal <=> 3-Hydroxy-N6,N6,N6-trimethyl-L-lysine in the cytosol. 5,10-Methylenetetrahydrofolate:glycine hydroxymethyltransferase (EC 2.1.2.1, 4.1.2.-), no gene assigned.